Organism: Bos taurus
Category: Metabolite Pathway / Metabolic
Propagated by homology from SMP0021789

Description:
A triglyceride (TG, triacylglycerol, TAG, or triacylglyceride) is an ester derived from glycerol and three fatty acids. Triglycerides are the main constituents of body fat in humans and other animals, as well as vegetable fat. They are also present in the blood to enable the bidirectional transference of adipose fat and blood glucose from the liver, and are a major component of human skin oils. (Wikipedia) De novo biosynthesis of triglycerides is also known as the phosphatidic acid pathway, and it is mainly associated with the liver and adipose tissue. All membrane-localized enzymes are coloured dark green in the image. First, dihydroxyacetone phosphate (or glycerone phosphate) from glycolysis is used by the cytosolic enzyme glycerol-3-phosphate dehydrogenase [NAD(+)] to synthesize sn-glycerol 3-phosphate. Second, the mitochondrial outer membrane enzyme glycerol-3-phosphate acyltransferase esterifies an acyl-group to the sn-1 position of sn-glycerol 3-phosphate to form 1-acyl-sn-glycerol 3-phosphate (lysophosphatidic acid or LPA). The next three steps are localized to the endoplasmic reticulum membrane. The enzyme 1-acyl-sn-glycerol-3-phosphate acyltransferase converts LPA into phosphatidic acid (1,2-diacyl-sn-glycerol 3-phosphate) by esterifying an acyl-group to the sn-2 position of the glycerol backbone. Next, magnesium-dependent phosphatidate phosphatase catalyzes the conversion of phosphatidic acid into diacylglycerol. Last, the enzyme diacylglycerol O-acyltransferase synthesizes triacylglycerol from diacylglycerol and a fatty acyl-CoA.

Reactions among these elements:
1. Dihydroxyacetone phosphate + NADH => Glycerol 3-phosphate + NAD; enzyme: Glycerol-3-phosphate dehydrogenase [NAD(+)], cytoplasmic (GPD1)
2. cis-Vaccenoyl-CoA + Glycerol 3-phosphate => Coenzyme A + LysoPA(18:1(11Z)/0:0); enzyme: Glycerol-3-phosphate acyltransferase (GNPAT), glycerol-3-phosphate acyltransferase
3. LysoPA(18:1(11Z)/0:0) + Myristoleoyl-CoA => Coenzyme A + PA(18:1(11Z)/14:1(9Z)); enzyme: 1-Acyl-sn-glycerol-3-phosphate acyltransferase
4. PA(18:1(11Z)/14:1(9Z)) + Water => DG(18:1(11Z)/14:1(9Z)/0:0) + Phosphate; enzyme: Phosphatidate phosphatase
5. DG(18:1(11Z)/14:1(9Z)/0:0) + Docosadienoyl-CoA => TG(18:1(11Z)/14:1(9Z)/22:2(13Z,16Z)) + Coenzyme A; enzyme: Diacylglycerol O-acyltransferase

Proteins:
Glycerol-3-phosphate dehydrogenase [NAD(+)], cytoplasmic (GPD1, Q5EA88)

Metabolites:
cis-Vaccenoyl-CoA; Coenzyme A; DG(18:1(11Z)/14:1(9Z)/0:0); Dihydroxyacetone phosphate; Docosadienoyl-CoA; Glycerol 3-phosphate; Hydrogen Ion; LysoPA(18:1(11Z)/0:0); Myristoleoyl-CoA; NAD; NADH; PA(18:1(11Z)/14:1(9Z)); Phosphate; TG(18:1(11Z)/14:1(9Z)/22:2(13Z,16Z)); Water

References:
PMID 16305752, PMID 16276094, PMID 11860120, PMID 19393038, PMID 11827942, PMID 12077321

Pathway: De Novo Triacylglycerol Biosynthesis TG(18:1(11Z)/14:1(9Z)/22:2(13Z,16Z)) (SMP0154801, PW156470)